Pathway: Biosynthesis of amino acids - Streptococcus pyogenes A20 (serotype M1)
KEGG pathway spya01230
Organism: Streptococcus pyogenes A20 (serotype M1) (Prokaryotes > Bacteria > Bacilli > Streptococcus)
Genes are placed on KEGG's reference pathway by orthology. The organism may not use every step.
Class: Pathway map

[Shikimate pathway, phosphoenolpyruvate + erythrose-4P => chorismate (module M00022, complete in this genome)]
(1) Phosphoenolpyruvate + D-Erythrose 4-phosphate => 2-Dehydro-3-deoxy-D-arabino-heptonate 7-phosphate. Phosphoenolpyruvate + D-Erythrose 4-phosphate + H2O <=> 2-Dehydro-3-deoxy-D-arabino-heptonate 7-phosphate + Orthophosphate (R01826, EC 2.5.1.54). Catalysed by 3-deoxy-7-phosphoheptulonate synthase: aroF (A20_1332).
(2) 2-Dehydro-3-deoxy-D-arabino-heptonate 7-phosphate => 3-Dehydroquinate. 2-Dehydro-3-deoxy-D-arabino-heptonate 7-phosphate <=> 3-Dehydroquinate + Orthophosphate (R03083, EC 4.2.3.4). Catalysed by 3-dehydroquinate synthase: aroB (A20_1333).
(3) 3-Dehydroquinate => 3-Dehydroshikimate. 3-Dehydroquinate <=> 3-Dehydroshikimate + H2O (R03084, EC 4.2.1.10). Catalysed by 3-dehydroquinate dehydratase I: aroD (A20_0668).
(4) 3-Dehydroshikimate => Shikimate. Shikimate + NADP+ <=> 3-Dehydroshikimate + NADPH + H+ (R02413, EC 1.1.1.25). Catalysed by shikimate dehydrogenase: aroE2 (A20_0486).
(5) Shikimate => Shikimate 3-phosphate. ATP + Shikimate <=> ADP + Shikimate 3-phosphate (R02412, EC 2.7.1.71). Catalysed by shikimate kinase: aroK (A20_1134c).
(6) Shikimate 3-phosphate => 5-O-(1-Carboxyvinyl)-3-phosphoshikimate. Phosphoenolpyruvate + Shikimate 3-phosphate <=> Orthophosphate + 5-O-(1-Carboxyvinyl)-3-phosphoshikimate (R03460, EC 2.5.1.19). Catalysed by 3-phosphoshikimate 1-carboxyvinyltransferase: aroA (A20_1135c).
(7) 5-O-(1-Carboxyvinyl)-3-phosphoshikimate => Chorismate. 5-O-(1-Carboxyvinyl)-3-phosphoshikimate <=> Chorismate + Orthophosphate (R01714, EC 4.2.3.5). Catalysed by chorismate synthase: aroC (A20_0669).

[Glycolysis, core module involving three-carbon compounds (module M00002, complete in this genome)]
(1) Glycerone phosphate <=> D-Glyceraldehyde 3-phosphate. D-Glyceraldehyde 3-phosphate <=> Glycerone phosphate (R01015, EC 5.3.1.1). Catalysed by triosephosphate isomerase (TIM): tpiA (A20_0551).
(2) D-Glyceraldehyde 3-phosphate <=> 3-Phospho-D-glyceroyl phosphate. D-Glyceraldehyde 3-phosphate + Orthophosphate + NAD+ <=> 3-Phospho-D-glyceroyl phosphate + NADH + H+ (R01061, EC 1.2.1.12). Catalysed by glyceraldehyde 3-phosphate dehydrogenase (phosphorylating): gap (A20_0279).
(3) 3-Phospho-D-glyceroyl phosphate <=> 3-Phospho-D-glycerate. ATP + 3-Phospho-D-glycerate <=> ADP + 3-Phospho-D-glyceroyl phosphate (R01512, EC 2.7.2.3). Catalysed by phosphoglycerate kinase: pgk (A20_1645c).
(4) 3-Phospho-D-glycerate <=> 2-Phospho-D-glycerate. 2-Phospho-D-glycerate <=> 3-Phospho-D-glycerate (R01518, EC 5.4.2.11). Catalysed by 2,3-bisphosphoglycerate-dependent phosphoglycerate mutase: gpmA (A20_1198c).
(5) 2-Phospho-D-glycerate <=> Phosphoenolpyruvate. 2-Phospho-D-glycerate <=> Phosphoenolpyruvate + H2O (R00658, EC 4.2.1.11). Catalysed by enolase 1/2/3: eno (A20_0600).
(6) Phosphoenolpyruvate => Pyruvate. ATP + Pyruvate <=> ADP + Phosphoenolpyruvate (R00200, EC 2.7.1.40). Catalysed by pyruvate kinase: pyk (A20_1022c).

[Pentose phosphate pathway, non-oxidative phase, fructose-6P => ribose-5P (module M00007, complete in this genome)]
(1) D-Fructose 6-phosphate + D-Glyceraldehyde 3-phosphate <=> D-Erythrose 4-phosphate + D-Xylulose 5-phosphate (R01067, EC 2.2.1.1). Catalysed by transketolase: tkt (A20_1422c).
(2) D-Erythrose 4-phosphate + D-Fructose 6-phosphate <=> Sedoheptulose 7-phosphate + D-Glyceraldehyde 3-phosphate. Sedoheptulose 7-phosphate + D-Glyceraldehyde 3-phosphate <=> D-Erythrose 4-phosphate + D-Fructose 6-phosphate (R08575, EC 2.2.1.2). Catalysed by transaldolase: talC (A20_1423c), tal2 (A20_1709c).
(3) Sedoheptulose 7-phosphate + D-Glyceraldehyde 3-phosphate <=> D-Ribose 5-phosphate + D-Xylulose 5-phosphate (R01641, EC 2.2.1.1). Catalysed by transketolase: tkt.
(4) D-Xylulose 5-phosphate <=> D-Ribulose 5-phosphate. D-Ribulose 5-phosphate <=> D-Xylulose 5-phosphate (R01529, EC 5.1.3.1). Catalysed by ribulose-phosphate 3-epimerase: rpe (A20_0270).
(5) D-Ribulose 5-phosphate <=> D-Ribose 5-phosphate. D-Ribose 5-phosphate <=> D-Ribulose 5-phosphate (R01056, EC 5.3.1.6). Catalysed by ribose 5-phosphate isomerase A: rpiA (A20_0736).

[Proline biosynthesis, glutamate => proline (module M00015, complete in this genome)]
(1) L-Glutamate => L-Glutamyl 5-phosphate. ATP + L-Glutamate <=> ADP + L-Glutamyl 5-phosphate (R00239, EC 2.7.2.11). Catalysed by glutamate 5-kinase: proB (A20_1415c).
(2) L-Glutamyl 5-phosphate => L-Glutamate 5-semialdehyde. L-Glutamate 5-semialdehyde + Orthophosphate + NADP+ <=> L-Glutamyl 5-phosphate + NADPH + H+ (R03313, EC 1.2.1.41). Catalysed by glutamate-5-semialdehyde dehydrogenase: proA (A20_1414c).
(3) L-Glutamate 5-semialdehyde => (S)-1-Pyrroline-5-carboxylate. L-Glutamate 5-semialdehyde <=> (S)-1-Pyrroline-5-carboxylate + H2O (R03314). Non-enzymatic.
(4) (S)-1-Pyrroline-5-carboxylate => L-Proline. L-Proline + NADP+ <=> (S)-1-Pyrroline-5-carboxylate + NADPH + H+ (R01251, EC 1.5.1.2). Catalysed by pyrroline-5-carboxylate reductase: proC (A20_0143c).

[Cysteine biosynthesis, serine => cysteine (module M00021, complete in this genome)]
(1) L-Serine => O-Acetyl-L-serine. L-Serine + Acetyl-CoA <=> O-Acetyl-L-serine + CoA (R00586, EC 2.3.1.30). Catalysed by serine O-acetyltransferase: cysE (A20_1706c).
(2) O-Acetyl-L-serine + Hydrogen sulfide => L-Cysteine. O-Acetyl-L-serine + Hydrogen sulfide <=> L-Cysteine + Acetate (R00897, EC 2.5.1.47). Catalysed by cysteine synthase: cysK (A20_1372).

[Cysteine biosynthesis, methionine => cysteine (module M00609, partly present)]
(1) L-Methionine => S-Adenosyl-L-methionine. Orthophosphate + Diphosphate + S-Adenosyl-L-methionine <=> ATP + L-Methionine + H2O (R00177, EC 2.5.1.6). Catalysed by S-adenosylmethionine synthetase: metK2 (A20_0490), metK (A20_1142c).
(2) S-Adenosyl-L-methionine => S-Adenosyl-L-homocysteine. Reaction R10404. No gene is listed for this step.
(3) S-Adenosyl-L-homocysteine => S-Ribosyl-L-homocysteine. S-Adenosyl-L-homocysteine + H2O <=> S-Ribosyl-L-homocysteine + Adenine (R00194, EC 3.2.2.9). Catalysed by adenosylhomocysteine nucleosidase: mtnN (A20_0418).
(4) S-Ribosyl-L-homocysteine => L-Homocysteine. S-Ribosyl-L-homocysteine <=> (S)-4,5-Dihydroxypentane-2,3-dione + L-Homocysteine (R01291, EC 4.4.1.21). Catalysed by S-ribosylhomocysteine lyase: luxS (A20_1392).
(5) L-Homocysteine => L-Cystathionine. Reaction R10305. No gene is listed for this step.
(6) L-Cystathionine => L-Cysteine. Reaction R01001. No gene is listed for this step.

[Formaldehyde assimilation, ribulose monophosphate pathway (module M00345, partly present)]
(1) D-Ribulose 5-phosphate + Formaldehyde <=> D-arabino-Hex-3-ulose 6-phosphate. Reaction R05338. No gene is listed for this step.
(2) D-arabino-Hex-3-ulose 6-phosphate <=> D-Fructose 6-phosphate. Reaction R05339. No gene is listed for this step.
(3) D-Fructose 6-phosphate <=> D-Fructose 1,6-bisphosphate. ATP + D-Fructose 6-phosphate <=> ADP + D-Fructose 1,6-bisphosphate (R00756, EC 2.7.1.11). Catalysed by 6-phosphofructokinase 1: pfkA (A20_1023c).
(4) D-Fructose 1,6-bisphosphate <=> D-Glyceraldehyde 3-phosphate. D-Fructose 1,6-bisphosphate <=> Glycerone phosphate + D-Glyceraldehyde 3-phosphate (R01068, EC 4.1.2.13). Catalysed by fructose-bisphosphate aldolase, class II: fba (A20_1652c).

[Further reactions]
3-Methyl-2-oxobutanoic acid <=> L-Valine. L-Valine + 2-Oxoglutarate <=> 3-Methyl-2-oxobutanoic acid + L-Glutamate (R01214, EC 2.6.1.42). Catalysed by branched-chain amino acid aminotransferase: ilvE (A20_0755).
(S)-3-Methyl-2-oxopentanoic acid <=> L-Isoleucine. L-Isoleucine + 2-Oxoglutarate <=> (S)-3-Methyl-2-oxopentanoic acid + L-Glutamate (R02199, EC 2.6.1.42). Catalysed by branched-chain amino acid aminotransferase: ilvE.
L-Cystathionine => L-Homocysteine. L-Cystathionine + H2O <=> L-Homocysteine + Ammonia + Pyruvate (R01286, EC 4.4.1.13). Catalysed by cysteine-S-conjugate beta-lyase: metC (A20_0197).
Chorismate => Anthranilate. Chorismate + Ammonia <=> Anthranilate + Pyruvate + H2O (R00985, EC 4.1.3.27). Catalysed by anthranilate synthase component II: trpG (A20_1742).
Chorismate => Anthranilate. Chorismate + L-Glutamine <=> Anthranilate + Pyruvate + L-Glutamate (R00986, EC 4.1.3.27). Catalysed by anthranilate synthase component II: trpG.
Carbamoyl phosphate + L-Ornithine => L-Citrulline. Carbamoyl phosphate + L-Ornithine <=> Orthophosphate + L-Citrulline (R01398, EC 2.1.3.3). Catalysed by ornithine carbamoyltransferase: argF (A20_1306c).
Chorismate <=> Prephenate (R01715, EC 5.4.99.5). Catalysed by chorismate mutase: cm (A20_0591).
D-Ribose 5-phosphate => 5-Phospho-alpha-D-ribose 1-diphosphate. ATP + D-Ribose 5-phosphate <=> AMP + 5-Phospho-alpha-D-ribose 1-diphosphate (R01049, EC 2.7.6.1). Catalysed by ribose-phosphate pyrophosphokinase: prs (A20_0051), prs2 (A20_0884c).
L-Aspartate => L-Asparagine. ATP + L-Aspartate + Ammonia <=> AMP + Diphosphate + L-Asparagine (R00483, EC 6.3.1.1). Catalysed by aspartate--ammonia ligase: asnA (A20_1302c).
L-Glutamate => L-Glutamine. ATP + L-Glutamate + Ammonia <=> ADP + Orthophosphate + L-Glutamine (R00253, EC 6.3.1.2). Catalysed by glutamine synthetase: glnA (A20_1642c).
Glycine <=> L-Serine. 5,10-Methylenetetrahydrofolate + Glycine + H2O <=> Tetrahydrofolate + L-Serine (R00945, EC 2.1.2.1). Catalysed by glycine hydroxymethyltransferase: glyA (A20_0905).
L-Serine => Pyruvate. L-Serine <=> Pyruvate + Ammonia (R00220, EC 4.3.1.17). Catalysed by L-serine dehydratase: sdaAB (A20_1885), sdaAA (A20_1886).
2-Oxoglutarate <=> L-Glutamate. L-Alanine + 2-Oxoglutarate <=> Pyruvate + L-Glutamate (R00258, EC 2.6.1.2). Catalysed by alanine-synthesizing transaminase: aspC (A20_1563c).
(S)-1-Pyrroline-5-carboxylate => L-Proline. L-Proline + NAD+ <=> (S)-1-Pyrroline-5-carboxylate + NADH + H+ (R01248, EC 1.5.1.2). Catalysed by pyrroline-5-carboxylate reductase: proC.
O-Phospho-L-serine => L-Cysteine. O-Phospho-L-serine + Hydrogen sulfide <=> L-Cysteine + Orthophosphate (R07274, EC 2.5.1.47). Catalysed by cysteine synthase: cysK.
L-Leucine <=> 4-Methyl-2-oxopentanoate. L-Leucine + 2-Oxoglutarate <=> 4-Methyl-2-oxopentanoate + L-Glutamate (R01090, EC 2.6.1.42). Catalysed by branched-chain amino acid aminotransferase: ilvE.

[Modules complete in this genome]
Cysteine biosynthesis, serine => cysteine (M00021)
Shikimate pathway, phosphoenolpyruvate + erythrose-4P => chorismate (M00022)
Glycolysis, core module involving three-carbon compounds (M00002)
PRPP biosynthesis, ribose-5P => PRPP (M00005)
Pentose phosphate pathway, non-oxidative phase, fructose-6P => ribose-5P (M00007)
Proline biosynthesis, glutamate => proline (M00015)
